# Propanoate metabolism - Sphingomonas sp. LM7
KEGG pathway splm00640
Organism: Sphingomonas sp. LM7 (Prokaryotes > Bacteria > Alphaproteobacteria > Sphingomonas)
Genes are placed on KEGG's reference pathway by orthology. The organism may not use every step.
Class: Metabolism > Carbohydrate metabolism

Propanoyl-CoA metabolism, propanoyl-CoA => succinyl-CoA (module M00741, complete in this genome)
Step 1: Propanoyl-CoA => (S)-Methylmalonyl-CoA. ATP + Propanoyl-CoA + HCO3- <=> ADP + Orthophosphate + (S)-Methylmalonyl-CoA (R01859, EC 6.4.1.3). Catalysed by propionyl-CoA carboxylase alpha subunit: BXU08_05175; propionyl-CoA carboxylase beta subunit: BXU08_05220.
Step 2: (S)-Methylmalonyl-CoA <=> (R)-Methylmalonyl-CoA. (R)-Methylmalonyl-CoA <=> (S)-Methylmalonyl-CoA (R02765, EC 5.1.99.1). Catalysed by methylmalonyl-CoA/ethylmalonyl-CoA epimerase: BXU08_05210.
Step 3: (R)-Methylmalonyl-CoA <=> Succinyl-CoA (R00833, EC 5.4.99.2). Catalysed by methylmalonyl-CoA mutase: BXU08_05200.

Further reactions
- Propenoyl-CoA <=> 3-Hydroxypropionyl-CoA. 3-Hydroxypropionyl-CoA <=> Propenoyl-CoA + H2O (R03045, EC 4.2.1.17). Catalysed by enoyl-CoA hydratase: BXU08_18500.
- 3-Oxopropanoate => Acetyl-CoA. 3-Oxopropanoate + CoA + NAD+ <=> Acetyl-CoA + CO2 + NADH + H+ (R00705, EC 1.2.1.18, 1.2.1.27). Catalysed by malonate-semialdehyde dehydrogenase (acetylating) / methylmalonate-semialdehyde dehydrogenase: BXU08_18525.
- 3-Oxopropanoate => Acetyl-CoA. 3-Oxopropanoate + CoA + NADP+ <=> Acetyl-CoA + CO2 + NADPH + H+ (R00706, EC 1.2.1.18). Catalysed by malonate-semialdehyde dehydrogenase (acetylating) / methylmalonate-semialdehyde dehydrogenase: BXU08_18525.
- (Z)-But-2-ene-1,2,3-tricarboxylate <=> (2S,3R)-3-Hydroxybutane-1,2,3-tricarboxylate. (2S,3R)-3-Hydroxybutane-1,2,3-tricarboxylate <=> (Z)-But-2-ene-1,2,3-tricarboxylate + H2O (R04425, EC 4.2.1.99). Catalysed by aconitate hydratase A / 2-methylisocitrate dehydratase: BXU08_11920.
- (2S,3R)-3-Hydroxybutane-1,2,3-tricarboxylate <=> Succinate. (2S,3R)-3-Hydroxybutane-1,2,3-tricarboxylate <=> Pyruvate + Succinate (R00409, EC 4.1.3.30). Catalysed by isocitrate/methylisocitrate lyase: BXU08_11960.
- Propanoyl-CoA <=> Propionyladenylate. Propionyladenylate + CoA <=> AMP + Propanoyl-CoA (R00926, EC 6.2.1.1). Catalysed by acetyl-CoA synthetase: BXU08_11215.
- Propionyladenylate <=> Propanoate. ATP + Propanoate <=> Diphosphate + Propionyladenylate (R01354, EC 6.2.1.1). Catalysed by acetyl-CoA synthetase: BXU08_11215.
- Thiamin diphosphate + 2-Oxobutanoate => 2-(alpha-Hydroxypropyl)thiamine diphosphate. 2-Oxobutanoate + Thiamin diphosphate <=> 2-(alpha-Hydroxypropyl)thiamine diphosphate + CO2 (R10996, EC 1.2.4.4). Catalysed by 2-oxoisovalerate dehydrogenase E1 component subunit alpha: BXU08_14545; 2-oxoisovalerate dehydrogenase E1 component subunit beta: BXU08_14555.
- 2-(alpha-Hydroxypropyl)thiamine diphosphate + Enzyme N6-(lipoyl)lysine <=> Enzyme N6-(S-propyldihydrolipoyl)lysine + Thiamin diphosphate (R10997, EC 1.2.4.4). Catalysed by 2-oxoisovalerate dehydrogenase E1 component subunit alpha: BXU08_14545; 2-oxoisovalerate dehydrogenase E1 component subunit beta: BXU08_14555.
- Enzyme N6-(S-propyldihydrolipoyl)lysine => Enzyme N6-(dihydrolipoyl)lysine + Propanoyl-CoA. Propanoyl-CoA + Enzyme N6-(dihydrolipoyl)lysine <=> CoA + Enzyme N6-(S-propyldihydrolipoyl)lysine (R10998, EC 2.3.1.168). Catalysed by 2-oxoisovalerate dehydrogenase E2 component (dihydrolipoyl transacylase): BXU08_14560.
- Enzyme N6-(dihydrolipoyl)lysine => Enzyme N6-(lipoyl)lysine. Enzyme N6-(dihydrolipoyl)lysine + NAD+ <=> Enzyme N6-(lipoyl)lysine + NADH + H+ (R07618, EC 1.8.1.4). Catalysed by dihydrolipoyl dehydrogenase: BXU08_09220, BXU08_17355.
- Acetyl-CoA => Malonyl-CoA. ATP + Acetyl-CoA + HCO3- <=> ADP + Orthophosphate + Malonyl-CoA (R00742, EC 6.4.1.2). Catalysed by acetyl-CoA carboxylase, biotin carboxylase subunit: BXU08_18855; acetyl-CoA carboxylase carboxyl transferase subunit alpha: BXU08_00910; acetyl-CoA carboxylase carboxyl transferase subunit beta: BXU08_04730; acetyl-CoA carboxylase biotin carboxyl carrier protein: BXU08_18860.
- (S)-Methylmalonate semialdehyde => Propanoyl-CoA. (S)-Methylmalonate semialdehyde + CoA + NAD+ <=> Propanoyl-CoA + CO2 + NADH + H+ (R00935, EC 1.2.1.27). Catalysed by malonate-semialdehyde dehydrogenase (acetylating) / methylmalonate-semialdehyde dehydrogenase: BXU08_18525.
- Succinate <=> Succinyl-CoA. ATP + Succinate + CoA <=> ADP + Orthophosphate + Succinyl-CoA (R00405, EC 6.2.1.5). Catalysed by succinyl-CoA synthetase alpha subunit: BXU08_17370; succinyl-CoA synthetase beta subunit: BXU08_14195.

Modules complete in this genome
- Propanoyl-CoA metabolism, propanoyl-CoA => succinyl-CoA (M00741)
